Threonine and Lysine Metabolism in an organism or community that the file does not name
Subsystem of CP045359 (sDiegoMart/coralme), a genome-scale metabolic model of an organism or community that the file does not name. It holds 15 reactions and 15 genes.
The model file names no subsystems; reactions are grouped by the subsystem or pathway that their identifiers have in BiGG, VMH, KEGG or MetaCyc, so a group may be only a fragment of its pathway.

1. Aspartate kinase (ASPK), EC 2.7.2.4
   ATP + L-Aspartate ⇌ ADP + 4-Phospho-L-aspartate  (cytosol)
   Genes: G_PA14_52580 [FIU98_08490]
   Rhea 23776, 23777; KEGG R00480; MetaNetX MNXR96085

2. Aspartate-semialdehyde dehydrogenase (ASAD), EC 1.2.1.11
   Phosphate + Nicotinamide adenine dinucleotide phosphate + L-Aspartate 4-semialdehyde ⇌ H+ + Nicotinamide adenine dinucleotide phosphate - reduced + 4-Phospho-L-aspartate  (cytosol)
   Genes: G_PA14_23800 [FIU98_09815]
   Rhea 24284, 24285; KEGG R02291; MetaNetX MNXR96039

3. Homoserine kinase (HSK), EC 2.7.1.39, 3.1.3.3
   ATP + L-Homoserine → ADP + H+ + O-Phospho-L-homoserine  (cytosol)
   Genes: G_PA14_72510 [FIU98_00725] or G_PA14_41830 [FIU98_12550]
   Rhea 13985, 13986; KEGG R01771; MetaNetX MNXR100737

4. Threonine synthase (THRS), EC 4.2.3.1
   H2O + O-Phospho-L-homoserine → Phosphate + L-Threonine  (cytosol)
   Genes: G_PA14_16090 [FIU98_17965]
   Rhea 10840, 10841; KEGG R01466; MetaNetX MNXR104846

5. Succinyl-diaminopimelate desuccinylase (SDPDS), EC 3.5.1.18
   H2O + N-Succinyl-LL-2,6-diaminoheptanedioate → Succinate + LL-2,6-Diaminoheptanedioate  (cytosol)
   Genes: G_PA14_49380 [FIU98_16495]
   Rhea 22608, 22609; KEGG R02734; MetaNetX MNXR104300

6. Diaminopimelate epimerase (DAPE), EC 5.1.1.7
   LL-2,6-Diaminoheptanedioate ⇌ Meso-2,6-Diaminoheptanedioate  (cytosol)
   Genes: G_PA14_69690 [FIU98_01320]
   Rhea 15393, 15394; KEGG R02735; MetaNetX MNXR97143

7. Diaminopimelate decarboxylase (DAPDC), EC 4.1.1.20
   H+ + Meso-2,6-Diaminoheptanedioate → CO2 + L-Lysine  (cytosol)
   Genes: G_PA14_69670 [FIU98_01325]
   Rhea 15101, 15102; KEGG R00451; MetaNetX MNXR97141

8. Lysine decarboxylase (LYSDC), EC 4.1.1.18, 4.1.1.19
   H+ + L-Lysine → CO2 + 1,5-Diaminopentane  (cytosol)
   Genes: G_PA14_41020 [FIU98_10645]
   Rhea 22352, 22353; KEGG R00462; MetaNetX MNXR101256

9. Succinyldiaminopimelate transaminase (SDPTA), EC 2.6.1.17, 2.6.1.11
   2-Oxoglutarate + N-Succinyl-LL-2,6-diaminoheptanedioate ⇌ L-Glutamate + N-Succinyl-2-L-amino-6-oxoheptanedioate  (cytosol)
   Genes: G_PA14_17030 [FIU98_16450]
   Rhea 11960, 11961; KEGG R04475; MetaNetX MNXR104301

10. L-2-amino-3-oxobutanoate decarboxylation (spontaneous) (AOBUTDs), EC 1.1.1.381
   H+ + L-2-Amino-3-oxobutanoate → CO2 + Aminoacetone  (cytosol)
   Genes: G_PA_s0001 [PA_s0001]
   Rhea 25653, 25654; KEGG R03758; MetaNetX MNXR95851

11. Aminopropanol dehydrogenase reversible (APPLDHr), EC 1.1.1.75, 2.3.1.37
   H+ + Nicotinamide adenine dinucleotide - reduced + Aminoacetone ⇌ Nicotinamide adenine dinucleotide + 1-Aminopropan-2-ol  (cytosol)
   Rhea 16517, 16518; KEGG R03759; MetaNetX MNXR95894

12. Homoserine dehydrogenase (NADPH) (HSDy), EC 1.1.1.3
   Nicotinamide adenine dinucleotide phosphate + L-Homoserine ⇌ H+ + Nicotinamide adenine dinucleotide phosphate - reduced + L-Aspartate 4-semialdehyde  (cytosol)
   Genes: G_PA14_16070 [FIU98_17970]
   Rhea 15761, 15762; KEGG R01775; MetaNetX MNXR100734

13. Dihydrodipicolinate synthase (DHDPS), EC 2.5.1.72, 4.3.3.7
   Pyruvate + L-Aspartate 4-semialdehyde → 2 H2O + H+ + 2,3-Dihydrodipicolinate  (cytosol)
   Genes: G_PA14_51270 [FIU98_15730]
   Rhea 14845, 14846; MetaNetX MNXR125801

14. Dihydrodipicolinate reductase (NADPH) (DHDPRy), EC 1.3.1.26, 1.17.1.8
   H+ + Nicotinamide adenine dinucleotide phosphate - reduced + 2,3-Dihydrodipicolinate → Nicotinamide adenine dinucleotide phosphate + 2,3,4,5-Tetrahydrodipicolinate  (cytosol)
   Genes: G_PA14_62940 [FIU98_19245]
   MetaNetX MNXR134418

15. Tetrahydrodipicolinate succinylase (THDPS), EC 2.3.1.117
   H2O + Succinyl-CoA + 2,3,4,5-Tetrahydrodipicolinate → Coenzyme A + N-Succinyl-2-L-amino-6-oxoheptanedioate  (cytosol)
   Genes: G_PA14_16950 [FIU98_16465]
   Rhea 17325, 17326; KEGG R04365; MetaNetX MNXR104806